Fischerella-sp-NIES-3754 (paromita98/RECONSTRUCTION-OF-GENOME-SCALE-METABOLIC-MODEL): formaldehyde assimilation III (dihydroxyacetone cycle)
Organism: an organism or community that the file does not name
27 reactions and 12 genes.

reaction | equation | compartment | EC | gene rule | PMID
rxn00549_c0: D-Fructose-1,6-bisphosphate 1-phosphohydrolase | H2O + D-fructose-1,6-bisphosphate -> Phosphate + D-fructose-6-phosphate | cytosol | 3.1.3.11 | NZ_AP017305_1_1195966_1194950 or NZ_AP017305_1_263090_264124 | -
rxn00785_c0: D-Fructose 6-phosphate:D-glyceraldehyde-3-phosphate glycolaldehyde transferase | D-fructose-6-phosphate + Glyceraldehyde3-phosphate <-> D-Xylulose5-phosphate + D-Erythrose4-phosphate | cytosol | 2.2.1.1 | NZ_AP017305_1_523197_525191 | -
rxn01048_c0: D-Xylulose-5-phosphate:formaldehyde glycolaldehydetransferase | Formaldehyde + D-Xylulose5-phosphate -> Glycerone + Glyceraldehyde3-phosphate | cytosol | 2.2.1.3 | NZ_AP017305_1_523197_525191 | -
rxn00747_c0: D-glyceraldehyde-3-phosphate aldose-ketose-isomerase | Glyceraldehyde3-phosphate <-> Glycerone-phosphate | cytosol | 5.3.1.1 | NZ_AP017305_1_2296793_2297515 | -
rxn00786_c0: D-fructose-1,6-bisphosphate D-glyceraldehyde-3-phosphate-lyase (glycerone-phosphate-forming) | D-fructose-1,6-bisphosphate <-> Glycerone-phosphate + Glyceraldehyde3-phosphate | cytosol | 4.1.2.13, 4.1.2.7 | NZ_AP017305_1_3474520_3475569 | -
rxn01334_c0: Sedoheptulose 1,7-bisphosphate D-glyceraldehyde-3-phosphate-lyase | Sedoheptulose 1,7-bisphosphate <-> Glycerone-phosphate + D-Erythrose4-phosphate | cytosol | 4.1.2.13, 4.1.2.7 | NZ_AP017305_1_3474520_3475569 | -
rxn01870_c0: D-Fructose 1-phosphate D-glyceraldehyde-3-phosphate-lyase | D-fructose-1-phosphate <-> Glycerone-phosphate + D-Glyceraldehyde | cytosol | 4.1.2.13, 4.1.2.7 | NZ_AP017305_1_3474520_3475569 | -
rxn15116_c0: beta-D-fructose-1,6-bisphosphate D-glyceraldehyde-3-phosphate-lyase (glycerone-phosphate-forming) | 1,6-di-O-phosphonato-beta-D-fructofuranose <-> Glycerone-phosphate + Glyceraldehyde3-phosphate | cytosol | 4.1.2.13, 4.1.2.7 | NZ_AP017305_1_3474520_3475569 | -
rxn00781_c0: D-Glyceraldehyde-3-phosphate:NAD+ oxidoreductase(phosphorylating) | Phosphate + NAD + Glyceraldehyde3-phosphate <-> H+ + NADH + 1,3-Bisphospho-D-glycerate | cytosol | 1.2.1.12 | NZ_AP017305_1_2259329_2258310 or NZ_AP017305_1_4234134_4235123 | -
rxn01100_c0: ATP:3-phospho-D-glycerate 1-phosphotransferase | 3-Phosphoglycerate + ATP <-> ADP + 1,3-Bisphospho-D-glycerate | cytosol | 2.7.2.3 | NZ_AP017305_1_3258890_3260086 | -
rxn01200_c0: Sedoheptulose-7-phosphate:D-glyceraldehyde-3-phosphate glycolaldehyde transferase | Glyceraldehyde3-phosphate + Sedoheptulose7-phosphate <-> ribose-5-phosphate + D-Xylulose5-phosphate | cytosol | 2.2.1.1 | NZ_AP017305_1_523197_525191 | -
rxn00777_c0: D-ribose-5-phosphate aldose-ketose-isomerase | ribose-5-phosphate <-> D-Ribulose5-phosphate | cytosol | 5.3.1.6 | - | -
rxn01116_c0: D-Ribulose-5-phosphate 3-epimerase | D-Ribulose5-phosphate <-> D-Xylulose5-phosphate | cytosol | 5.1.3.1 | NZ_AP017305_1_4680844_4680158 | -
rxn04676_c0: D-xylulose-5-phosphate:thiamin diphosphate glycolaldehydetransferase | TPP + D-Xylulose5-phosphate <-> Glyceraldehyde3-phosphate + 2-(1,2-Dihydroxyethyl)-TPP | cytosol | 2.2.1.1 | NZ_AP017305_1_523197_525191 | -
rxn01333_c0: sedoheptulose-7-phosphate:D-glyceraldehyde-3-phosphate glyceronetransferase | Glyceraldehyde3-phosphate + Sedoheptulose7-phosphate <-> D-fructose-6-phosphate + D-Erythrose4-phosphate | cytosol | 2.2.1.2 | NZ_AP017305_1_1194794_1193727 or NZ_AP017305_1_2257510_2256521 or NZ_AP017305_1_2371182_2370208 | -
rxn15271_c0: beta-D-Fructose 6-phosphate:D-glyceraldehyde-3-phosphate glycolaldehyde transferase | Glyceraldehyde3-phosphate + 6-O-phosphonato-beta-D-fructofuranose <-> D-Xylulose5-phosphate + D-Erythrose4-phosphate | cytosol | 2.2.1.1 | NZ_AP017305_1_523197_525191 | -
rxn15228_c0: Sedoheptulose-7-phosphate:D-glyceraldehyde-3-phosphate glycolaldehyde transferase | Glyceraldehyde3-phosphate + Sedoheptulose7-phosphate <-> D-Xylulose5-phosphate + alpha-D-Ribose 5-phosphate | cytosol | 2.2.1.1 | NZ_AP017305_1_523197_525191 | -
rxn15114_c0: D-ribose-5-phosphate aldose-ketose-isomerase | alpha-D-Ribose 5-phosphate <-> D-Ribulose5-phosphate | cytosol | 5.3.1.6 | - | -
rxn15630_c0: sedoheptulose-7-phosphate:D-glyceraldehyde-3-phosphate glycolaldehydetransferase | Aminofructose 6-phosphate + alpha-D-Ribose 5-phosphate <-> Sedoheptulose7-phosphate + Iminoerythrose 4-phosphate | cytosol | 2.2.1.1 | NZ_AP017305_1_523197_525191 | -
rxn04443_c0: sedoheptulose-7-phosphate:D-glyceraldehyde-3-phosphate glycolaldehydetransferase | ribose-5-phosphate + Aminofructose 6-phosphate <-> Sedoheptulose7-phosphate + Iminoerythrose 4-phosphate | cytosol | 2.2.1.1 | NZ_AP017305_1_523197_525191 | -
rxn04678_c0: D-Sedoheptulose-7-phosphate:thiamin diphosphate glycolaldehydetransferase | TPP + Sedoheptulose7-phosphate <-> ribose-5-phosphate + 2-(1,2-Dihydroxyethyl)-TPP | cytosol | 2.2.1.1 | NZ_AP017305_1_523197_525191 | -
rxn04677_c0: alpha,beta-Dihydroxyethyl-TPP:formaldehyde glycolaldehydetransferase | Formaldehyde + 2-(1,2-Dihydroxyethyl)-TPP -> TPP + Glycerone | cytosol | 2.2.1.3 | NZ_AP017305_1_523197_525191 | -
rxn15640_c0: D-Sedoheptulose-7-phosphate:thiamin diphosphate glycolaldehydetransferase | TPP + Sedoheptulose7-phosphate <-> 2-(1,2-Dihydroxyethyl)-TPP + alpha-D-Ribose 5-phosphate | cytosol | 2.2.1.1 | NZ_AP017305_1_523197_525191 | -
rxn00744_c0: ATP:glycerone phosphotransferase | ATP + Glycerone -> H+ + ADP + Glycerone-phosphate | cytosol | 2.7.1.29 | - | -
rxn15494_c0: beta-D-Fructose 1,6-bisphosphate 1-phosphohydrolase | H2O + 1,6-di-O-phosphonato-beta-D-fructofuranose -> Phosphate + 6-O-phosphonato-beta-D-fructofuranose | cytosol | 3.1.3.11 | NZ_AP017305_1_1195966_1194950 or NZ_AP017305_1_263090_264124 | -
rxn33589_c0: Fructose-bisphosphatase | H2O + 1,6-di-O-phosphonato-beta-D-fructofuranose -> Phosphate + D-fructose-6-phosphate | cytosol | 3.1.3.11 | NZ_AP017305_1_1195966_1194950 or NZ_AP017305_1_263090_264124 | -
rxn33862_c0: Ribulose Phosphate 3 Epimerase | L-ribulose-5-phosphate <-> L-Xylulose 5-phosphate | cytosol | 5.1.3.1 | NZ_AP017305_1_4680844_4680158 | -